Glyoxylate and dicarboxylate metabolism in Homo sapiens
Subsystem of Naive_SpecificModel_matlab (HelikarLab/COMO), a genome-scale metabolic model of Homo sapiens. It holds 9 reactions and 25 genes.

1. D-Fructose 1-phosphate D-glyceraldehyde-3-phosphate-lyase (FBA4), EC 4.1.2.13
   D-Xylulose 1-Phosphate <=> Dihydroxyacetone Phosphate + Glycolaldehyde  (cytoplasm)
   Genes: ALDOA or ALDOB or ALDOC

2. Glycolaldehyde dehydrogenase (GCALDD), EC 1.2.1.21
   Glycolaldehyde + H2O + NAD+ => Glycolate + 2 H+ + NADH  (cytoplasm)
   Genes: ALDH3A1 or ALDH9A1 or ALDH1A2 or ALDH3A2 or ALDH3B2 or ALDH3B1 or ALDH1A1 or ALDH7A1 or ALDH1A3

3. Glyoxylate oxidase (GLXO1), EC 1.2.3.5
   Glyoxylate + H2O + NAD+ => 2 H+ + NADH + Oxalate  (cytoplasm)
   Genes: LDHA or UEVLD or ((LDHB) and (LDHA)) or LDHD or LDHAL6B or LDHB or LDHAL6A or LDHC

4. Glycerate kinase (GLYCK2), EC 2.7.1.31
   ATP + D-Glycerate => 2-Phospho-D-Glycerate + ADP + H+  (cytoplasm)

5. Glycolate dehydrogenase (NADP), mitochondrial (GLYCLTDym), EC 1.1.1.79
   Glyoxylate + H+ + NADPH => Glycolate + NADP+  (mitochondrion)

6. Hydroxypyruvate decarboxylase (HPYRDC), EC 4.1.1.40
   H+ + 3-Hydroxypyruvate => CO2 + Glycolaldehyde  (cytoplasm)

7. Hydroxypyruvate decarboxylase, mitochondria (HPYRDCm), EC 4.1.1.40
   H+ + 3-Hydroxypyruvate => CO2 + Glycolaldehyde  (mitochondrion)

8. Glycolaldehyde dehydrogenase, mitochondrial (GCALDDm), EC 1.2.1.3
   Glycolaldehyde + H2O + NAD+ => Glycolate + 2 H+ + NADH  (mitochondrion)
   Genes: ALDH6A1 or ALDH5A1 or ALDH4A1 or ALDH18A1 or ALDH2 or ALDH1B1

9. Hydroxypyruvate reductase (NADH) (HPYRR2x), EC 1.1.1.27
   3 H+ + 2 3-Hydroxypyruvate + NADH => 2 (S)-Glycerate + NAD+  (cytoplasm)
   Genes: LDHC or LDHD or LDHB or LDHAL6A or ((LDHB) and (LDHA)) or LDHAL6B or LDHA